AGORA2 Streptococcus pneumoniae GA19101: Tryptophan metabolism
Organism: Streptococcus pneumoniae GA19101
8 reactions and 10 genes.

- chorismate + L-glutamine => anthranilate + L-glutamate + H+ + Pyruvate in the cytosol. anthranilate synthase (EC 4.1.3.27), encoded by 760798.3.1716_1.peg.
- anthranilate + 5-Phospho-alpha-D-ribose 1-diphosphate => Diphosphate + N-(5-Phospho-D-ribosyl)anthranilate in the cytosol. anthranilate phosphoribosyltransferase (EC 2.4.2.18), encoded by 760798.3.1714_5.peg.
- N-(5-Phospho-D-ribosyl)anthranilate <=> 1-(2-Carboxyphenylamino)-1-deoxy-D-ribulose 5-phosphate in the cytosol. phosphoribosylanthranilate isomerase (EC 5.3.1.24), encoded by 760798.3.1712_6.peg.
- 1-(2-Carboxyphenylamino)-1-deoxy-D-ribulose 5-phosphate + H+ => C-(3-Indolyl)-glycerol 3-phosphate + CO2 + H2O in the cytosol. indole-3-glycerol-phosphate synthase (EC 4.1.1.48), encoded by 760798.3.1713_9.peg.
- C-(3-Indolyl)-glycerol 3-phosphate + L-serine => Glyceraldehyde 3-phosphate + H2O + L-tryptophan in the cytosol. tryptophan synthase (indoleglycerol phosphate) (EC 4.2.1.20), encoded by 760798.3.1710_10.peg or 760798.3.1711_11.peg.
- C-(3-Indolyl)-glycerol 3-phosphate <=> Glyceraldehyde 3-phosphate + Indole in the cytosol. (1S,2R)-1-C-(indol-3-yl)glycerol 3-phosphate (EC 4.2.1.20), encoded by CN56_RS11480 and CN56_RS11475.
- Indole + L-serine => H2O + L-tryptophan in the cytosol. tryptophan synthase (indole) (EC 4.2.1.122, 4.2.1.20), encoded by CN56_RS11480 and CN56_RS11475.
- chorismate + Ammonium => anthranilate + H2O + H+ + Pyruvate in the cytosol. anthranilate synthase 2 (EC 4.1.3.27), encoded by CN56_RS11500 and CN56_RS11505.

Genes: 760798.3.1714_5.peg, 760798.3.1716_1.peg, CN56_RS11500, CN56_RS11505, 760798.3.1713_9.peg, 760798.3.1712_6.peg, 760798.3.1710_10.peg, 760798.3.1711_11.peg, CN56_RS11480, CN56_RS11475